One subsystem of C_symbiosum (DriesClose/Validation-PaRMMoSaHN), a genome-scale metabolic model of an organism or community that the file does not name: 11 reactions and 1 gene.

reaction | equation | compartment | EC | gene rule | PMID
2-Chloro-2,5-dihydro-5-oxofuran-2-acetate lyase (decyclizing) | 2-Chloro-5-oxo-2,5-dihydrofuran-2-acetate <-> H+ + 3-Chloro-cis,cis-muconate | cytosol | 5.5.1.7 | NOEMGP_17180 | -
rxn06910 | 3-Chloro-cis,cis-muconate <-> Cl- + 4-Carboxymethylenebut-2-en-4-olide | cytosol | 5.5.1.7 | NOEMGP_17180 | -
rxn03693 | Cl- + trans-2-Chlorodienelactone <-> 2,5-Dichloro-cis,cis-muconate | cytosol | 5.5.1.7 | NOEMGP_17180 | -
2-chloro-2,5-dihydro-5-oxofuran-2-acetate lyase | 2,3,5-Trichloro-cis,cis-muconate <-> Cl- + 2,5-Dichloro-carboxymethylenebut-2-en-4-olide | cytosol | 5.5.1.7 | NOEMGP_17180 | -
2-chloro-2,5-dihydro-5-oxofuran-2-acetate lyase (decyclizing) | 2-Chloro-cis,cis-muconate <-> Cl- + trans-4-Carboxymethylenebut-2-en-4-olide | cytosol | 5.5.1.7 | NOEMGP_17180 | -
2,3,5-trichlorodienelactone lyase (decyclizing) | Tetrachloro-cis,cis-muconate <-> Cl- + 2,3,5-Trichlorodienelactone | cytosol | 5.5.1.7 | NOEMGP_17180 | -
chloromuconate cycloisomerase | 3,5-Dichloro-2-methylmuconolactone <-> H+ + Cl- + 3-Chloro-2-methyldienelactone | cytosol | 5.5.1.7 | NOEMGP_17180 | -
chloromuconate cycloisomerase | 3,5-Dichloro-2-methylmuconate <-> Cl- + 2-Chloro-5-methyl-cis-dienelactone | cytosol | 5.5.1.7 | NOEMGP_17180 | -
4-Methylmuconolactone lyase (decyclizing) | 4-Methylmuconolactone <-> H+ + 3-Methyl-cis,cis-muconate | cytosol | 5.5.1.7 | NOEMGP_17180 | -
5-fluoromuconolactone lyase (decyclizing) | H+ + 2-Fluoro-cis,cis-muconate -> 5-Fluoromuconolactone | cytosol | 5.5.1.7 | NOEMGP_17180 | -
chloromuconate chloromuconate | H+ + 3,5-Dichloro-2-methylmuconate <-> 3,5-Dichloro-2-methylmuconolactone | cytosol | 5.5.1.7 | NOEMGP_17180 | -

Subsystem: 3,4-dichlorotoluene degradation